Organism: Saccharomyces cerevisiae
Category: Metabolite Pathway / Metabolic

Summary
Phosphatidyl ethanolamine reacts with S-adenosylmethionine through a phosphatdylethanolamine N-methyltransferase resulting in the release of hydrogen ion and S-adenosylhomocysteine an a PE-NMe. The PE-NMe reacts with S'-adenosylmethionine through a phosphotidyl-N-methylethanolamine N-methyltransferase resulting in the release of hydrogen ion, s-adenosylhomocysteine and PE-NMe2. The PE-NMe2 reacts with s-adenosylmethionine through a phosphotidyl-N-methylethanolamine N-methyltransferase resuilting in the release of hydrogen ion, s-adenosylhomocysteine and PC

Reactions
1. PE(12:0/14:1(9Z)) + S-Adenosylmethionine => S-Adenosylhomocysteine + Hydrogen Ion + PE-NMe(12:0/14:1(9Z)); catalyst: Phosphatidylethanolamine N-methyltransferase (CHO2); EC 2.1.1.17
2. PE-NMe(12:0/14:1(9Z)) + S-Adenosylmethionine => S-Adenosylhomocysteine + Hydrogen Ion + PE-NMe2(12:0/14:1(9Z)); catalyst: Phosphatidyl-N-methylethanolamine N-methyltransferase (OPI3); EC 2.1.1.17,2.1.1.71
3. PE-NMe2(12:0/14:1(9Z)) + S-Adenosylmethionine => S-Adenosylhomocysteine + Hydrogen Ion + PC(12:0/14:1(9Z)); catalyst: Phosphatidyl-N-methylethanolamine N-methyltransferase (OPI3)

Proteins
Phosphatidyl-N-methylethanolamine N-methyltransferase (OPI3, P05375); Phosphatidylethanolamine N-methyltransferase (CHO2, P05374)

Metabolites
Hydrogen Ion; PC(12:0/14:1(9Z)); PE(12:0/14:1(9Z)); PE-NMe(12:0/14:1(9Z)); PE-NMe2(12:0/14:1(9Z)); S-Adenosylhomocysteine; S-Adenosylmethionine

References
PMID 20656373, PMID 11115895, PMID 16246068, PMID 8585325, PMID 2445736, PMID 9169869, PMID 8840504, PMID 8641269

Pathway: Phosphatidylcholine Biosynthesis PC(12:0/14:1(9Z)) (SMP0002542, PW002812)